Pantoea.dispersa_6_model (LanCong07/maize): Aromatic Compounds Degradation, Nicotinic acid pathway
Organism: Pantoea dispersa
6 reactions and 1 gene.
The model file names no subsystems; reactions are grouped by the subsystem or pathway that their identifiers have in BiGG, VMH, KEGG or MetaCyc, so a group may be only a fragment of its pathway.

1. Nicotinic acid 6 Hydroxylase
   Nicotinate + 0.5 O2 -> 6-Hydroxynicotinate  (cytosol)
   Genes: bin1_fa_19
   MetaNetX MNXR101859

2. 6 hydroxynicotinic acid monooxygenase, EC 1.14.13.114
   6-Hydroxynicotinate + 2 H+ + NADH + O2 -> CO2 + 2,5-Dihydroxypyridine + H2O + NAD+  (cytosol)
   Rhea 27333, 27334; KEGG R08764; MetaNetX MNXR95097

3. 2 5 dihydroxypyridine dioxygenase, EC 1.13.11.9
   2,5-Dihydroxypyridine + O2 -> H+ + N-Formyl maleamic acid  (cytosol)
   Rhea 27522, 27523; KEGG R09125; MetaNetX MNXR103381

4. N Formyl maleate deformylase, EC 3.5.1.106
   H2O + N-Formyl maleamic acid -> Formate + H+ + Maleamate  (cytosol)
   Rhea 30843, 30844; KEGG R09126; MetaNetX MNXR101944

5. Pyrazinamidase, EC 3.5.1.107
   H2O + Maleamate -> Maleate + Ammonium  (cytosol)
   Rhea 27385, 27386; KEGG R03540; MetaNetX MNXR101345

6. Maleate cis trans isomerase, EC 5.2.1.1
   Maleate <-> Fumarate  (cytosol)
   Rhea 13169, 13170; KEGG R01087; MetaNetX MNXR101342